Pathway: Vancomycin resistance - Labrenzia sp. VG12
KEGG pathway labr01502
Organism: Labrenzia sp. VG12 (Prokaryotes > Bacteria > Alphaproteobacteria > Labrenzia)
The steps and any description are KEGG's general ones. This genome's genes are matched to them by orthology.
Class: Human Diseases > Drug resistance: antimicrobial

Genes:
CHH27_17790: D-alanyl-D-alanine dipeptidase [K08641; EC 3.4.13.22]
CHH27_05995: D-alanine--D-alanine ligase A [K01921; EC 6.3.2.4]
CHH27_11380: D-alanine--D-alanine ligase [K01921; EC 6.3.2.4]
alr (CHH27_03055): alanine racemase [K01775; EC 5.1.1.1]
CHH27_11415: UDP-N-acetylmuramoylalanyl-D-glutamyl-2,6-diaminopimelate--D-alanyl-D-alanine ligase [K01929; EC 6.3.2.10]
CHH27_11410: phospho-N-acetylmuramoyl-pentapeptide-transferase [K01000; EC 2.7.8.13]
murG (CHH27_11395): undecaprenyldiphospho-muramoylpentapeptide beta-N-acetylglucosaminyltransferase [K02563; EC 2.4.1.227]
